One subsystem of AGORA2 Lachnospiraceae bacterium 5 1 57FAA, a genome-scale metabolic model of Lachnospiraceae bacterium 5 1 57FAA, version 2.01: 145 reactions and 117 genes (part 1 of 2).
Reactions are grouped by the subsystem they have in other AGORA2 strains.

- 4-hydroxybenzoate [extracellular] + H+ [extracellular] <=> 4-hydroxybenzoate [cytoplasm] + H+ [cytoplasm]. 4-Hydroxybenzoate transport via proton symport, no gene assigned. MetaNetX MNXR5264.
- Acetaldehyde [extracellular] <=> Acetaldehyde [cytoplasm]. Acetaldehyde Reversible Transport, no gene assigned. MetaNetX MNXR95212.
- N-acetyl-D-glucosamine [extracellular] + Phosphoenolpyruvate [cytoplasm] => N-acetyl-D-glucosamine 6-phosphate(2-) [cytoplasm] + Pyruvate [cytoplasm]. N-Acetyl-D-glucosamine transport via PEP:Pyr PTS (EC 2.7.1.69), encoded by (HMPREF0993_RS13095 or HMPREF0993_RS13120) and HMPREF0993_RS03765 and unknown genes. MetaNetX MNXR81468.
- Acetate [extracellular] <=> Acetate [cytoplasm]. acetate transporter, no gene assigned.
- Allodeoxycholic acid [cytoplasm] + H+ [cytoplasm] <=> Allodeoxycholic acid [extracellular] + H+ [extracellular]. Allodeoxycholate exporter, encoded by 658085.3.3082.peg.
- L-alanyl-L-aspartate [extracellular] + ATP [cytoplasm] + H2O [cytoplasm] => ADP [cytoplasm] + L-alanyl-L-aspartate [cytoplasm] + H+ [cytoplasm] + phosphate [cytoplasm]. L-alanyl-L-aspartate transport via ABC system, encoded by HMPREF0993_RS01335 or HMPREF0993_RS04425 or HMPREF0993_RS02580 or HMPREF0993_RS15925 or HMPREF0993_RS03510 or HMPREF0993_RS04415 or HMPREF0993_RS01345 or HMPREF0993_RS03520 or HMPREF0993_RS03515 or HMPREF0993_RS02585 or HMPREF0993_RS15920 or HMPREF0993_RS16050 or HMPREF0993_RS04420 or HMPREF0993_RS15320 or HMPREF0993_RS02600 or HMPREF0993_RS15905 or HMPREF0993_RS01355 or HMPREF0993_RS16035 or HMPREF0993_RS04405 or HMPREF0993_RS03530. MetaNetX MNXR66728.
- L-alanyl-L-glutamine [extracellular] + ATP [cytoplasm] + H2O [cytoplasm] => ADP [cytoplasm] + L-alanyl-L-glutamine [cytoplasm] + H+ [cytoplasm] + phosphate [cytoplasm]. L-alanyl-L-glutamine transport via ABC system, encoded by HMPREF0993_RS01335 or HMPREF0993_RS04425 or HMPREF0993_RS02580 or HMPREF0993_RS15925 or HMPREF0993_RS03510 or HMPREF0993_RS04415 or HMPREF0993_RS03520 or HMPREF0993_RS01345 or HMPREF0993_RS03515 or HMPREF0993_RS02585 or HMPREF0993_RS15920 or HMPREF0993_RS16050 or HMPREF0993_RS04420 or HMPREF0993_RS15320 or HMPREF0993_RS03530 or HMPREF0993_RS04405 or HMPREF0993_RS02600 or HMPREF0993_RS15905 or HMPREF0993_RS16035 or HMPREF0993_RS01355. MetaNetX MNXR66733.
- L-alanyl-L-glutamate [extracellular] + ATP [cytoplasm] + H2O [cytoplasm] => ADP [cytoplasm] + L-alanyl-L-glutamate [cytoplasm] + H+ [cytoplasm] + phosphate [cytoplasm]. L-alanyl-L-glutamate transport via ABC system, encoded by HMPREF0993_RS04425 or HMPREF0993_RS01335 or HMPREF0993_RS15925 or HMPREF0993_RS03510 or HMPREF0993_RS02580 or HMPREF0993_RS04415 or HMPREF0993_RS03520 or HMPREF0993_RS01345 or HMPREF0993_RS03515 or HMPREF0993_RS02585 or HMPREF0993_RS15920 or HMPREF0993_RS16050 or HMPREF0993_RS04420 or HMPREF0993_RS15320 or HMPREF0993_RS16035 or HMPREF0993_RS01355 or HMPREF0993_RS02600 or HMPREF0993_RS15905 or HMPREF0993_RS03530 or HMPREF0993_RS04405. MetaNetX MNXR27782.
- L-alanylglycine [extracellular] + ATP [cytoplasm] + H2O [cytoplasm] => ADP [cytoplasm] + L-alanylglycine [cytoplasm] + H+ [cytoplasm] + phosphate [cytoplasm]. L-alanylglycine transport via ABC system, encoded by HMPREF0993_RS02580 or HMPREF0993_RS03510 or HMPREF0993_RS15925 or HMPREF0993_RS01335 or HMPREF0993_RS04425 or HMPREF0993_RS04415 or HMPREF0993_RS03520 or HMPREF0993_RS01345 or HMPREF0993_RS15920 or HMPREF0993_RS16050 or HMPREF0993_RS04420 or HMPREF0993_RS02585 or HMPREF0993_RS03515 or HMPREF0993_RS15320 or HMPREF0993_RS16035 or HMPREF0993_RS01355 or HMPREF0993_RS02600 or HMPREF0993_RS15905 or HMPREF0993_RS03530 or HMPREF0993_RS04405. MetaNetX MNXR66734.
- L-alanyl-L-histidine [extracellular] + ATP [cytoplasm] + H2O [cytoplasm] => ADP [cytoplasm] + L-alanyl-L-histidine [cytoplasm] + H+ [cytoplasm] + phosphate [cytoplasm]. L-alanyl-L-histidine transport via ABC system, encoded by HMPREF0993_RS04425 or HMPREF0993_RS01335 or HMPREF0993_RS15925 or HMPREF0993_RS03510 or HMPREF0993_RS02580 or HMPREF0993_RS01345 or HMPREF0993_RS03520 or HMPREF0993_RS04415 or HMPREF0993_RS15920 or HMPREF0993_RS16050 or HMPREF0993_RS04420 or HMPREF0993_RS03515 or HMPREF0993_RS02585 or HMPREF0993_RS15320 or HMPREF0993_RS02600 or HMPREF0993_RS15905 or HMPREF0993_RS16035 or HMPREF0993_RS01355 or HMPREF0993_RS03530 or HMPREF0993_RS04405. MetaNetX MNXR66735.
- L-alanyl-L-leucine [extracellular] + ATP [cytoplasm] + H2O [cytoplasm] => ADP [cytoplasm] + L-alanyl-L-leucine [cytoplasm] + H+ [cytoplasm] + phosphate [cytoplasm]. L-alanyl-L-leucine transport via ABC system, encoded by HMPREF0993_RS02580 or HMPREF0993_RS03510 or HMPREF0993_RS15925 or HMPREF0993_RS01335 or HMPREF0993_RS04425 or HMPREF0993_RS04415 or HMPREF0993_RS03520 or HMPREF0993_RS01345 or HMPREF0993_RS02585 or HMPREF0993_RS03515 or HMPREF0993_RS15920 or HMPREF0993_RS16050 or HMPREF0993_RS04420 or HMPREF0993_RS15320 or HMPREF0993_RS04405 or HMPREF0993_RS03530 or HMPREF0993_RS01355 or HMPREF0993_RS16035 or HMPREF0993_RS02600 or HMPREF0993_RS15905. MetaNetX MNXR66736.
- L-alanyl-L-threonine [extracellular] + ATP [cytoplasm] + H2O [cytoplasm] => ADP [cytoplasm] + L-alanyl-L-threonine [cytoplasm] + H+ [cytoplasm] + phosphate [cytoplasm]. L-alanyl-L-threonine transport via ABC system, encoded by HMPREF0993_RS04425 or HMPREF0993_RS01335 or HMPREF0993_RS15925 or HMPREF0993_RS03510 or HMPREF0993_RS02580 or HMPREF0993_RS01345 or HMPREF0993_RS03520 or HMPREF0993_RS04415 or HMPREF0993_RS03515 or HMPREF0993_RS02585 or HMPREF0993_RS04420 or HMPREF0993_RS16050 or HMPREF0993_RS15920 or HMPREF0993_RS15320 or HMPREF0993_RS04405 or HMPREF0993_RS03530 or HMPREF0993_RS01355 or HMPREF0993_RS16035 or HMPREF0993_RS02600 or HMPREF0993_RS15905. MetaNetX MNXR79909.
- Allolithocholic acid [cytoplasm] + H+ [cytoplasm] <=> Allolithocholic acid [extracellular] + H+ [extracellular]. Allolithocholate exporter, encoded by 658085.3.3082.peg.
- Allantoin [extracellular] + H+ [extracellular] <=> Allantoin [cytoplasm] + H+ [cytoplasm]. Allatoin transport in via proton symport, encoded by HMPREF0993_RS02000 or HMPREF0993_RS01990. MetaNetX MNXR81660.
- Arbutin [extracellular] + Phosphoenolpyruvate [cytoplasm] => Arbutin 6-phosphate [cytoplasm] + Pyruvate [cytoplasm]. arbutin transport via PEP:Pyr PTS, encoded by HMPREF0993_RS03765 and unknown gene and (HMPREF0993_RS13120 or HMPREF0993_RS13095) and unknown genes. MetaNetX MNXR27756.
- L-arabinose [extracellular] + ATP [cytoplasm] + H2O [cytoplasm] => ADP [cytoplasm] + L-arabinose [cytoplasm] + H+ [cytoplasm] + phosphate [cytoplasm]. L-arabinose transport via ABC system (EC 3.6.3.17), encoded by (unknown gene and HMPREF0993_RS09865 and HMPREF0993_RS09860) or HMPREF0993_RS04710 or HMPREF0993_RS14490. MetaNetX MNXR774.
- Arsenobetaine [extracellular] + H+ [extracellular] <=> Arsenobetaine [cytoplasm] + H+ [cytoplasm]. arsenobetaine transport in via proton symport, encoded by HMPREF0993_RS10790 or HMPREF0993_RS09290. MetaNetX MNXR79899.
- L-asparagine [extracellular] + H+ [extracellular] <=> L-asparagine [cytoplasm] + H+ [cytoplasm]. L-asparagine reversible transport via proton symport, no gene assigned. MetaNetX MNXR849.
- Cholate [extracellular] + H+ [extracellular] <=> Cholate [cytoplasm] + H+ [cytoplasm]. Bile acid transport, cholate, encoded by 658085.3.188.peg.
- chenodeoxycholate [extracellular] + H+ [extracellular] <=> chenodeoxycholate [cytoplasm] + H+ [cytoplasm]. Bile acid transport, chenodeoxycholate, encoded by 658085.3.188.peg.
- Ursodiol [extracellular] + H+ [extracellular] <=> Ursodiol [cytoplasm] + H+ [cytoplasm]. Bile acid transport, ursodeoxycholate, encoded by 658085.3.188.peg.
- 3alpha,12alpha-Dihydroxy-7-oxo-5beta-cholanate [extracellular] + H+ [extracellular] <=> 3alpha,12alpha-Dihydroxy-7-oxo-5beta-cholanate [cytoplasm] + H+ [cytoplasm]. Bile acid transport, 7-Dehydrocholate, encoded by 658085.3.188.peg.
- ATP [cytoplasm] + Biotin [extracellular] + H2O [cytoplasm] => ADP [cytoplasm] + Biotin [cytoplasm] + H+ [cytoplasm] + phosphate [cytoplasm]. Biotin transport via ABC system, encoded by HMPREF0993_RS04680. MetaNetX MNXR27598.
- ATP [cytoplasm] + butanesulfonate [extracellular] + H2O [cytoplasm] => ADP [cytoplasm] + butanesulfonate [cytoplasm] + H+ [cytoplasm] + phosphate [cytoplasm]. butanesulfonate transport via ABC system, encoded by HMPREF0993_RS16245 and HMPREF0993_RS16265 and unknown gene. MetaNetX MNXR55116.
- calcium(2+) [extracellular] + H+ [cytoplasm] => calcium(2+) [cytoplasm] + H+ [extracellular]. Calcium transport via proton antiport, irreversible, no gene assigned. MetaNetX MNXR1036.
- ATP [cytoplasm] + Cadmium [cytoplasm] + H2O [cytoplasm] => ADP [cytoplasm] + Cadmium [extracellular] + H+ [cytoplasm] + phosphate [cytoplasm]. cadmium transport out via ABC system (EC 3.6.3.3, 3.6.3.46), encoded by HMPREF0993_RS07690 or HMPREF0993_RS07680. MetaNetX MNXR19981.
- Cadmium [cytoplasm] + H+ [extracellular] + potassium [extracellular] <=> Cadmium [extracellular] + H+ [cytoplasm] + potassium [cytoplasm]. cadmium transport out via antiport, reversible, encoded by HMPREF0993_RS06700. MetaNetX MNXR79902.
- potassium [extracellular] <=> potassium [cytoplasm]. potassium transport via uniport reversible (facilitated diffusion), no gene assigned. MetaNetX MNXR3189.
- H+ [extracellular] + potassium [cytoplasm] => H+ [cytoplasm] + potassium [extracellular]. potassium proton antiporter irreversible, encoded by HMPREF0993_RS01010 or HMPREF0993_RS11105 or HMPREF0993_RS11215 or HMPREF0993_RS04190 or HMPREF0993_RS11110 or HMPREF0993_RS11210 or HMPREF0993_RS01005 or HMPREF0993_RS04185.
- ATP [cytoplasm] + H2O [cytoplasm] + potassium [extracellular] => ADP [cytoplasm] + H+ [extracellular] + potassium [cytoplasm] + phosphate [cytoplasm]. H+/K+ Gastric/Non-Gastric P-ATPase And ABC ATPase (EC 3.6.3.10, 3.6.3.12), encoded by HMPREF0993_RS12530 or HMPREF0993_RS12535 or HMPREF0993_RS12525. MetaNetX MNXR100657.
- H+ [extracellular] + potassium [extracellular] + Zinc [cytoplasm] <=> H+ [cytoplasm] + potassium [cytoplasm] + Zinc [extracellular]. Zinc transport out via antiport, encoded by HMPREF0993_RS06700. MetaNetX MNXR27629.
- cellobiose [extracellular] + Phosphoenolpyruvate [cytoplasm] => 6-Phospho-beta-D-glucosyl-(1,4)-D-glucose [cytoplasm] + Pyruvate [cytoplasm]. cellobiose transport via PEPPyr PTS, encoded by unknown gene and HMPREF0993_RS04495. MetaNetX MNXR66727.
- ATP [cytoplasm] + L-cysteinylglycine [extracellular] + H2O [cytoplasm] => ADP [cytoplasm] + L-cysteinylglycine [cytoplasm] + H+ [cytoplasm] + phosphate [cytoplasm]. L-cysteinylglycine transport via ABC system, encoded by HMPREF0993_RS02580 or HMPREF0993_RS03510 or HMPREF0993_RS15925 or HMPREF0993_RS01335 or HMPREF0993_RS04425 or HMPREF0993_RS01345 or HMPREF0993_RS03520 or HMPREF0993_RS04415 or HMPREF0993_RS04420 or HMPREF0993_RS15920 or HMPREF0993_RS16050 or HMPREF0993_RS02585 or HMPREF0993_RS03515 or HMPREF0993_RS15320 or HMPREF0993_RS01355 or HMPREF0993_RS16035 or HMPREF0993_RS15905 or HMPREF0993_RS02600 or HMPREF0993_RS04405 or HMPREF0993_RS03530. MetaNetX MNXR1130.
- CO2 [extracellular] <=> CO2 [cytoplasm]. CO2 Transporter via Diffusion, no gene assigned. MetaNetX MNXR96810.
- Co2+ [cytoplasm] <=> Co2+ [extracellular]. cobalt transport in/out via permease (no H+), no gene assigned. MetaNetX MNXR82021.
- chromate [cytoplasm] + H+ [extracellular] <=> chromate [extracellular] + H+ [cytoplasm]. chromate transport out via proton antiport, encoded by HMPREF0993_RS08980. MetaNetX MNXR79905.
- cytosine [extracellular] + H+ [extracellular] <=> cytosine [cytoplasm] + H+ [cytoplasm]. cytosine transport inout via proton symporter, encoded by HMPREF0993_RS02000 or HMPREF0993_RS01990. MetaNetX MNXR1308.
- meso-2,6-Diaminoheptanedioate [extracellular] + ATP [cytoplasm] + H2O [cytoplasm] => meso-2,6-Diaminoheptanedioate [cytoplasm] + ADP [cytoplasm] + H+ [cytoplasm] + phosphate [cytoplasm]. M-diaminopimelic acid ABC transport, no gene assigned. MetaNetX MNXR1433.
- deoxycholic acid [cytoplasm] + H+ [cytoplasm] <=> deoxycholic acid [extracellular] + H+ [extracellular]. Deoxycholate exporter, encoded by 658085.3.3082.peg.
- laurate [extracellular] <=> laurate [cytoplasm]. Fatty acid (dodecanoate) transport via facilitated irreversible diffusion, no gene assigned. MetaNetX MNXR1481.
- 2-Dehydro-3-deoxy-D-gluconate [extracellular] + H+ [extracellular] <=> 2-Dehydro-3-deoxy-D-gluconate [cytoplasm] + H+ [cytoplasm]. 2-dehydro-3-deoxy-D-gluconate transport via proton symport, reversible, encoded by HMPREF0993_RS14245. MetaNetX MNXR1483.
- ATP [cytoplasm] + Gemcitabine [extracellular] + H2O [cytoplasm] => ADP [cytoplasm] + Gemcitabine [cytoplasm] + H+ [cytoplasm] + phosphate [cytoplasm]. Gemcitabine (2,2-difluorodeoxycytidine) Purine nucleoside ABC transporter, no gene assigned.
- 2,2-Difluorodeoxyuridine [cytoplasm] => 2,2-Difluorodeoxyuridine [extracellular]. 2,2-Difluorodeoxyuridine export, no gene assigned.
- ATP [cytoplasm] + 2-deoxy-D-ribose [extracellular] + H2O [cytoplasm] => ADP [cytoplasm] + 2-deoxy-D-ribose [cytoplasm] + H+ [cytoplasm] + phosphate [cytoplasm]. Deoxyribose transport via ABC system, encoded by (HMPREF0993_RS03950 or HMPREF0993_RS09390 or HMPREF0993_RS03900 or HMPREF0993_RS04090 or HMPREF0993_RS13945) and HMPREF0993_RS13955 and unknown gene and (HMPREF0993_RS04085 or HMPREF0993_RS09395 or HMPREF0993_RS03945 or HMPREF0993_RS03895 or HMPREF0993_RS09400 or HMPREF0993_RS13940). MetaNetX MNXR53371.
- ATP [cytoplasm] + ethanesulfonate [extracellular] + H2O [cytoplasm] => ADP [cytoplasm] + ethanesulfonate [cytoplasm] + H+ [cytoplasm] + phosphate [cytoplasm]. ethanesulfonate transport via ABC system, encoded by unknown gene and HMPREF0993_RS16265 and HMPREF0993_RS16245. MetaNetX MNXR68817.
- Ethanol [extracellular] + H+ [extracellular] <=> Ethanol [cytoplasm] + H+ [cytoplasm]. ethanol reversible transport via proton symport, no gene assigned.
- ATP [cytoplasm] + Fe2+ [extracellular] + H2O [cytoplasm] => ADP [cytoplasm] + Fe2+ [cytoplasm] + H+ [cytoplasm] + phosphate [cytoplasm]. iron (II) transport via ABC system, encoded by HMPREF0993_RS12940 or HMPREF0993_RS14610. MetaNetX MNXR2211.
- ATP [cytoplasm] + Fe3+ [extracellular] + H2O [cytoplasm] => ADP [cytoplasm] + Fe3+ [cytoplasm] + H+ [cytoplasm] + phosphate [cytoplasm]. iron (III) transport via ABC system (EC 3.6.3.30), no gene assigned. MetaNetX MNXR2227.
- Folate [extracellular] + H+ [extracellular] <=> Folate [cytoplasm] + H+ [cytoplasm]. Folate Transport via Proton Symport, no gene assigned. MetaNetX MNXR99612.
- Formate [extracellular] <=> Formate [cytoplasm]. formate transport via diffusion, no gene assigned.
- D-Fructose [extracellular] + Phosphoenolpyruvate [cytoplasm] => D-Fructose 1-phosphate [cytoplasm] + Pyruvate [cytoplasm]. D-fructose transport via PEP:Pyr PTS, encoded by HMPREF0993_RS13105 and HMPREF0993_RS13105 and HMPREF0993_RS03765 and HMPREF0993_RS13105 and (HMPREF0993_RS13120 or HMPREF0993_RS13095). MetaNetX MNXR82881.
- Fumarate [extracellular] + H+ [extracellular] <=> Fumarate [cytoplasm] + H+ [cytoplasm]. fumarate reversible transport via symport, encoded by HMPREF0993_RS15545. MetaNetX MNXR2345.
- galactitol [extracellular] + Phosphoenolpyruvate [cytoplasm] => Galactitol 1-phosphate [cytoplasm] + Pyruvate [cytoplasm]. Galactitol transport via PEP:Pyr PTS, encoded by unknown gene and (HMPREF0993_RS13120 or HMPREF0993_RS13095) and unknown genes and HMPREF0993_RS03765. MetaNetX MNXR2532.
- ATP [cytoplasm] + D-Galactose [extracellular] + H2O [cytoplasm] => ADP [cytoplasm] + D-Galactose [cytoplasm] + H+ [cytoplasm] + phosphate [cytoplasm]. D-galactose transport via ABC system (EC 3.6.3.17), encoded by HMPREF0993_RS04385 and (HMPREF0993_RS04395 or HMPREF0993_RS04365 or HMPREF0993_RS04400) and HMPREF0993_RS04390. MetaNetX MNXR50923.
- D-Galactose [extracellular] <=> D-Galactose [cytoplasm]. Galactose Transport (Uniport), no gene assigned. MetaNetX MNXR100025.
- D-Glucosamine [extracellular] + Phosphoenolpyruvate [cytoplasm] => D-Glucosamine 6-phosphate [cytoplasm] + Pyruvate [cytoplasm]. D-glucosamine transport via PEP:Pyr PTS, encoded by (HMPREF0993_RS13095 or HMPREF0993_RS13120) and HMPREF0993_RS03765. MetaNetX MNXR2545.
- ATP [cytoplasm] + D-glucose [extracellular] + H2O [cytoplasm] => ADP [cytoplasm] + D-glucose [cytoplasm] + H+ [cytoplasm] + phosphate [cytoplasm]. D-glucose transport via ABC system (EC 3.6.3.17), encoded by (HMPREF0993_RS09860 and HMPREF0993_RS09865 and unknown gene) or HMPREF0993_RS14490 or HMPREF0993_RS04710. MetaNetX MNXR93922.
- D-glucose [extracellular] + Phosphoenolpyruvate [cytoplasm] => D-Glucose 6-phosphate [cytoplasm] + Pyruvate [cytoplasm]. D-glucose transport via PEP:Pyr PTS, encoded by HMPREF0993_RS03765 and unknown gene and (HMPREF0993_RS13095 or HMPREF0993_RS13120) and unknown genes. MetaNetX MNXR93928.
- ATP [cytoplasm] + L-glutamine [extracellular] + H2O [cytoplasm] => ADP [cytoplasm] + L-glutamine [cytoplasm] + H+ [cytoplasm] + phosphate [cytoplasm]. L-glutamine transport via ABC system (EC 3.6.3.21), encoded by HMPREF0993_RS12675 and unknown genes. MetaNetX MNXR2704.
- ATP [cytoplasm] + L-glutamate [extracellular] + H2O [cytoplasm] => ADP [cytoplasm] + L-glutamate [cytoplasm] + H+ [cytoplasm] + phosphate [cytoplasm]. L-glutamate transport via ABC system (EC 3.6.3.21), encoded by HMPREF0993_RS02910. MetaNetX MNXR39726.
- L-glutamate [extracellular] + H+ [extracellular] <=> L-glutamate [cytoplasm] + H+ [cytoplasm]. L-glutamate transport via proton symport, reversible, encoded by HMPREF0993_RS03565 or HMPREF0993_RS09050 or HMPREF0993_RS05840 or HMPREF0993_RS02760. MetaNetX MNXR31615.
- ATP [cytoplasm] + Glycyl-L-asparagine [extracellular] + H2O [cytoplasm] => ADP [cytoplasm] + Glycyl-L-asparagine [cytoplasm] + H+ [cytoplasm] + phosphate [cytoplasm]. Glycyl-L-asparagine transport via ABC system, encoded by HMPREF0993_RS01335 or HMPREF0993_RS04425 or HMPREF0993_RS02580 or HMPREF0993_RS15925 or HMPREF0993_RS03510 or HMPREF0993_RS04415 or HMPREF0993_RS01345 or HMPREF0993_RS03520 or HMPREF0993_RS04420 or HMPREF0993_RS15920 or HMPREF0993_RS16050 or HMPREF0993_RS03515 or HMPREF0993_RS02585 or HMPREF0993_RS15320 or HMPREF0993_RS04405 or HMPREF0993_RS03530 or HMPREF0993_RS15905 or HMPREF0993_RS02600 or HMPREF0993_RS01355 or HMPREF0993_RS16035. MetaNetX MNXR66738.
- ATP [cytoplasm] + Glycyl-L-aspartate [extracellular] + H2O [cytoplasm] => ADP [cytoplasm] + Glycyl-L-aspartate [cytoplasm] + H+ [cytoplasm] + phosphate [cytoplasm]. Glycyl-L-aspartate transport via ABC system, encoded by HMPREF0993_RS01335 or HMPREF0993_RS04425 or HMPREF0993_RS02580 or HMPREF0993_RS15925 or HMPREF0993_RS03510 or HMPREF0993_RS01345 or HMPREF0993_RS03520 or HMPREF0993_RS04415 or HMPREF0993_RS02585 or HMPREF0993_RS03515 or HMPREF0993_RS04420 or HMPREF0993_RS16050 or HMPREF0993_RS15920 or HMPREF0993_RS15320 or HMPREF0993_RS02600 or HMPREF0993_RS15905 or HMPREF0993_RS16035 or HMPREF0993_RS01355 or HMPREF0993_RS03530 or HMPREF0993_RS04405. MetaNetX MNXR66732.
- glycine betaine [extracellular] + H+ [extracellular] <=> glycine betaine [cytoplasm] + H+ [cytoplasm]. Glycine betaine transport via proton symport, reversible, encoded by HMPREF0993_RS09290 or HMPREF0993_RS10790. MetaNetX MNXR2745.
- ATP [cytoplasm] + Gly-Cys [extracellular] + H2O [cytoplasm] => ADP [cytoplasm] + Gly-Cys [cytoplasm] + H+ [cytoplasm] + phosphate [cytoplasm]. Gly-Cys ABC transporter, encoded by HMPREF0993_RS01335 or HMPREF0993_RS04425 or HMPREF0993_RS02580 or HMPREF0993_RS15925 or HMPREF0993_RS03510 or HMPREF0993_RS04415 or HMPREF0993_RS03520 or HMPREF0993_RS01345 or HMPREF0993_RS03515 or HMPREF0993_RS02585 or HMPREF0993_RS04420 or HMPREF0993_RS16050 or HMPREF0993_RS15920 or HMPREF0993_RS15320 or HMPREF0993_RS03530 or HMPREF0993_RS04405 or HMPREF0993_RS16035 or HMPREF0993_RS01355 or HMPREF0993_RS02600 or HMPREF0993_RS15905. MetaNetX MNXR29608.
- ATP [cytoplasm] + Glycyl-L-glutamine [extracellular] + H2O [cytoplasm] => ADP [cytoplasm] + Glycyl-L-glutamine [cytoplasm] + H+ [cytoplasm] + phosphate [cytoplasm]. Glycyl-L-glutamine transport via ABC system, encoded by HMPREF0993_RS01335 or HMPREF0993_RS04425 or HMPREF0993_RS02580 or HMPREF0993_RS15925 or HMPREF0993_RS03510 or HMPREF0993_RS03520 or HMPREF0993_RS01345 or HMPREF0993_RS04415 or HMPREF0993_RS02585 or HMPREF0993_RS03515 or HMPREF0993_RS16050 or HMPREF0993_RS15920 or HMPREF0993_RS04420 or HMPREF0993_RS15320 or HMPREF0993_RS04405 or HMPREF0993_RS03530 or HMPREF0993_RS02600 or HMPREF0993_RS15905 or HMPREF0993_RS01355 or HMPREF0993_RS16035. MetaNetX MNXR66739.
- ATP [cytoplasm] + Glycyl-L-glutamate [extracellular] + H2O [cytoplasm] => ADP [cytoplasm] + Glycyl-L-glutamate [cytoplasm] + H+ [cytoplasm] + phosphate [cytoplasm]. Glycyl-L-glutamate transport via ABC system, encoded by HMPREF0993_RS02580 or HMPREF0993_RS03510 or HMPREF0993_RS15925 or HMPREF0993_RS01335 or HMPREF0993_RS04425 or HMPREF0993_RS04415 or HMPREF0993_RS03520 or HMPREF0993_RS01345 or HMPREF0993_RS04420 or HMPREF0993_RS15920 or HMPREF0993_RS16050 or HMPREF0993_RS03515 or HMPREF0993_RS02585 or HMPREF0993_RS15320 or HMPREF0993_RS01355 or HMPREF0993_RS16035 or HMPREF0993_RS15905 or HMPREF0993_RS02600 or HMPREF0993_RS04405 or HMPREF0993_RS03530. MetaNetX MNXR66729.
- Glycylleucine [extracellular] + H+ [extracellular] => Glycylleucine [cytoplasm] + H+ [cytoplasm]. Transport of Glycylleucine by the Apical Pept1 Amino Acid Transporters, encoded by HMPREF0993_RS03510 or HMPREF0993_RS15925 or HMPREF0993_RS02580 or HMPREF0993_RS04425 or HMPREF0993_RS01335 or HMPREF0993_RS04415 or HMPREF0993_RS03520 or HMPREF0993_RS01345 or HMPREF0993_RS04420 or HMPREF0993_RS16050 or HMPREF0993_RS15920 or HMPREF0993_RS03515 or HMPREF0993_RS02585 or HMPREF0993_RS15320 or HMPREF0993_RS03530 or HMPREF0993_RS04405 or HMPREF0993_RS16035 or HMPREF0993_RS01355 or HMPREF0993_RS15905 or HMPREF0993_RS02600. MetaNetX MNXR100350.

Subsystem: Transport, extracellular